colanic acid building blocks biosynthesis in Escherichia coli
Subsystem of Escherichia coli (bioasp/precursor), a genome-scale metabolic model of Escherichia coli. It holds 7 reactions.
The model file names no subsystems; reactions are grouped by the subsystem or pathway that their identifiers have in BiGG, VMH, KEGG or MetaCyc, so a group may be only a fragment of its pathway.

- D-mannose 6-phosphate → α-D-mannose 1-phosphate in the NA. phosphomannomutase, no gene assigned.
- D-mannose 6-phosphate ⇌ D-fructose-6-phosphate in the NA. mannose-6-phosphate isomerase, no gene assigned.
- GDP-α-D-mannose → GDP-4-dehydro-6-deoxy-D-mannose in the NA. GDP-mannose 4,6-dehydratase, no gene assigned.
- α-D-glucose 1-phosphate → α-D-glucose 6-phosphate in the NA. phosphoglucomutase, no gene assigned.
- UTP + α-D-glucose 1-phosphate → UDP-D-glucose in the NA. UTP&mdash;glucose-1-phosphate uridylyltransferase, no gene assigned.
- UDP-D-glucose → UDP-D-glucuronate in the NA. UDP-glucose 6-dehydrogenase, no gene assigned.
- UDP-D-glucose + UDP-D-galactose → UDP-D-glucose + UDP-D-galactose in the NA. UDP-glucose 4-epimerase, no gene assigned.